One subsystem of SRR9219825.asm1 (Gibbons-Lab/2021_microbiome_course_data), a genome-scale metabolic model of an organism or community that the file does not name: 14 reactions and 14 genes.
The model file names no subsystems; reactions are grouped by the subsystem or pathway that their identifiers have in BiGG, VMH, KEGG or MetaCyc, so a group may be only a fragment of its pathway.

1. Sedoheptulose 1,7-bisphosphate D-glyceraldehyde-3-phosphate-lyase, EC 4.1.2.13
   Sedoheptulose 1,7-bisphosphate <-> Dihydroxyacetone phosphate + D-Erythrose 4-phosphate  (cytosol)
   Genes: k141_61_76

2. Transaldolase, EC 2.2.1.2
   Glyceraldehyde 3-phosphate + Sedoheptulose 7-phosphate <-> D-Erythrose 4-phosphate + D-Fructose 6-phosphate  (cytosol)
   Genes: k141_20_155

3. Transketolase, EC 2.2.1.1
   D-Erythrose 4-phosphate + D-Xylulose 5-phosphate <-> D-Fructose 6-phosphate + Glyceraldehyde 3-phosphate  (cytosol)
   Genes: k141_20_154

4. Transketolase, EC 2.2.1.1
   Alpha-D-Ribose 5-phosphate + D-Xylulose 5-phosphate <-> Glyceraldehyde 3-phosphate + Sedoheptulose 7-phosphate  (cytosol)
   Genes: k141_20_154

5. Glucose 6-phosphate dehydrogenase, EC 1.1.1.363, 1.1.1.49
   D-Glucose 6-phosphate + NADP+ <-> 6-phospho-D-glucono-1,5-lactone + H+ + NADPH  (cytosol)
   Genes: k141_20_380

6. 6-phosphogluconolactonase, EC 3.1.1.31
   6-phospho-D-glucono-1,5-lactone + H2O -> 6-Phospho-D-gluconate + H+  (cytosol)
   Genes: k141_18_28 or k141_20_378

7. 6-phosphogluconate dehydratase, EC 4.2.1.12
   6-Phospho-D-gluconate -> 2-Dehydro-3-deoxy-D-gluconate 6-phosphate + H2O  (cytosol)
   Genes: k141_20_486 or k141_63_48

8. 2-dehydro-3-deoxy-phosphogluconate aldolase, EC 4.1.2.14, 4.1.2.55
   2-Dehydro-3-deoxy-D-gluconate 6-phosphate -> Glyceraldehyde 3-phosphate + Pyruvate  (cytosol)

9. Phosphogluconate dehydrogenase, EC 1.1.1.351, 1.1.1.44
   6-Phospho-D-gluconate + NADP+ -> CO2 + NADPH + D-Ribulose 5-phosphate  (cytosol)
   Genes: k141_20_383 or k141_66_42

10. Ribulose 5-phosphate 3-epimerase, EC 5.1.3.1
   D-Ribulose 5-phosphate <-> D-Xylulose 5-phosphate  (cytosol)
   Genes: k141_20_112

11. Phosphoketolase (xylulose-5-phosphate utilizing)
   Phosphate + D-Xylulose 5-phosphate -> Acetyl phosphate + Glyceraldehyde 3-phosphate + H2O  (cytosol)
   Genes: k141_20_318

12. Ribose-5-phosphate isomerase, EC 5.3.1.6
   Alpha-D-Ribose 5-phosphate <-> D-Ribulose 5-phosphate  (cytosol)
   Genes: k141_66_210

13. Glucose 6 phosphate isomerase, EC 5.1.3.15, 5.3.1.9
   D-Glucose 6-phosphate <-> Beta D glucose 6 phosphate  (cytosol)
   Genes: k141_66_78

14. Beta-D-Glucose-6-phosphate NADP+ 1-oxoreductase, EC 1.1.1.363, 1.1.1.49
   Beta D glucose 6 phosphate + NADP+ -> 6-phospho-D-glucono-1,5-lactone + H+ + NADPH  (cytosol)
   Genes: k141_20_380

Genes: k141_20_486, k141_63_48, k141_61_76, k141_20_380, k141_66_78, k141_20_383, k141_66_42, k141_18_28, k141_20_378, k141_20_318, k141_20_112, k141_66_210, k141_20_155, k141_20_154

Subsystem: Pentose phosphate pathway